Leaf405 (apachecolab/GEM-Generation-Pipeline): Glycolysis/gluconeogenesis
Organism: an organism or community that the file does not name
32 reactions and 35 genes.

1. Alcohol dehydrogenase (ethanol, NADP) (ALCD2y), EC 1.1.1.1, 1.1.1.184, 1.1.1.2, 1.1.1.21, 1.1.1.71
   Ethanol + NADP+ <-> Acetaldehyde + H+ + NADPH  (cytosol)
   Genes: WP_055988292.1

2. Aldehyde dehydrogenase (acetaldehyde, NAD) (ALDD2x), EC 1.2.1.3, 1.2.1.5
   Acetaldehyde + H_2O + NAD+ -> Acetate + 2 H+ + NADH  (cytosol)
   Genes: WP_055980371.1 or WP_055982980.1 or WP_055987322.1 or WP_055988101.1

3. Acetyl-CoA synthetase (ACS), EC 6.2.1.1
   Acetate + ATP + CoA -> Acetyl-CoA + AMP + Diphosphate  (cytosol)
   Genes: WP_055979874.1

4. Aldehyde dehydrogenase (acetaldehyde, NADP) (ALDD2y), EC 1.2.1.-, 1.2.1.4, 1.2.1.5
   Acetaldehyde + H_2O + NADP+ -> Acetate + 2 H+ + NADPH  (cytosol)
   Genes: WP_055979207.1 or WP_055979620.1 or WP_055979968.1 or WP_055987322.1 or WP_055988101.1 or WP_157844695.1

5. Enolase (ENO), EC 4.2.1.11
   D-Glycerate 2-phosphate <-> H_2O + Phosphoenolpyruvate  (cytosol)
   Genes: WP_055987466.1

6. Fructose-bisphosphatase (FBP), EC 3.1.3.11
   D-Fructose 1,6-bisphosphate + H_2O -> D-Fructose 6-phosphate + Phosphate  (cytosol)
   Genes: WP_055988129.1

7. Phosphofructokinase (PFK), EC 2.7.1.11
   ATP + D-Fructose 6-phosphate -> ADP + D-Fructose 1,6-bisphosphate + H+  (cytosol)
   Genes: WP_055984050.1

8. Fructose-bisphosphate aldolase (FBA), EC 4.1.2.13
   D-Fructose 1,6-bisphosphate <-> Dihydroxyacetone phosphate + Glyceraldehyde 3-phosphate  (cytosol)
   Genes: WP_055985644.1

9. Glycerol 3 phosphate dehydrogenase  NAD (G3PD1ir), EC 1.1.1.8, 1.1.1.94
   Dihydroxyacetone phosphate + H+ + NADH <-> Glycerol 3-phosphate + NAD+  (cytosol)
   Genes: WP_055982497.1

10. Triose-phosphate isomerase (TPI), EC 5.3.1.1
   Dihydroxyacetone phosphate <-> Glyceraldehyde 3-phosphate  (cytosol)
   Genes: WP_055983284.1 or WP_055985830.1

11. Glyceraldehyde-3-phosphate dehydrogenase (GAPD), EC 1.2.1.12, 1.2.1.59
   Glyceraldehyde 3-phosphate + NAD+ + Phosphate <-> 3-Phospho-D-glyceroyl phosphate + H+ + NADH  (cytosol)
   Genes: WP_055979681.1 or WP_055984046.1

12. Phosphoglycerate kinase (PGK), EC 2.7.2.3
   3-Phospho-D-glycerate + ATP <-> 3-Phospho-D-glyceroyl phosphate + ADP  (cytosol)
   Genes: WP_055985830.1

13. Glucose-6-phosphate isomerase (PGI), EC 5.3.1.9
   D-Glucose 6-phosphate <-> D-Fructose 6-phosphate  (cytosol)
   Genes: WP_055986420.1

14. Glucose-6-phosphate phosphatase (G6PP), EC 3.1.3.58, 3.1.3.9
   D-Glucose 6-phosphate + H_2O -> D-Glucose + Phosphate  (cytosol)
   Genes: WP_055978935.1

15. Hexokinase (D-glucose:ATP) (HEX1), EC 2.7.1.1, 2.7.1.2
   ATP + D-Glucose -> ADP + D-Glucose 6-phosphate + H+  (cytosol)
   Genes: WP_055983242.1 or WP_055986109.1

16. Phosphoglucomutase (PGMT), EC 5.4.2.2, 5.4.2.5, 5.4.2.8
   D-Glucose 1-phosphate <-> D-Glucose 6-phosphate  (cytosol)
   Genes: WP_055978754.1 or WP_055984790.1

17. DGTP:pyruvate 2-O-phosphotransferase, cytosol (AGPOP), EC 2.7.1.40
   DGDP + H+ + Phosphoenolpyruvate -> DGTP + Pyruvate  (cytosol)
   Genes: WP_055981629.1

18. L-lactate dehydrogenase (LDH_L), EC 1.1.1.27
   L-Lactate + NAD+ <-> H+ + NADH + Pyruvate  (cytosol)
   Genes: WP_055980469.1

19. Pyruvate dehydrogenase (PDH), EC 1.2.1.51, 1.2.4.1, 1.8.1.4, 2.3.1.12
   CoA + NAD+ + Pyruvate -> Acetyl-CoA + CO_2 + NADH  (cytosol)
   Genes: WP_055978673.1 or WP_055980908.1 or WP_055984472.1 or WP_055987868.1 or (WP_055978673.1 and WP_055984472.1) or (WP_055978673.1 and WP_055980908.1 and WP_055984472.1)

20. Pyruvate kinase (PYK), EC 2.7.1.40
   ADP + H+ + Phosphoenolpyruvate -> ATP + Pyruvate  (cytosol)
   Genes: WP_055981629.1 or WP_055981637.1

21. Pyruvate kinase(2) (PYK2), EC 2.7.1.40
   H+ + Phosphoenolpyruvate + UDP -> Pyruvate + UTP  (cytosol)
   Genes: WP_055981629.1

22. Pyruvate kinase(3) (PYK3), EC 2.7.1.40
   GDP + H+ + Phosphoenolpyruvate -> GTP + Pyruvate  (cytosol)
   Genes: WP_055981629.1

23. Pyruvate kinase(4) (PYK4), EC 2.7.1.40
   CDP + H+ + Phosphoenolpyruvate -> CTP + Pyruvate  (cytosol)
   Genes: WP_055981629.1

24. Pyruvate kinase(5) (PYK5), EC 2.7.1.40
   H+ + IDP + Phosphoenolpyruvate -> ITP + Pyruvate  (cytosol)
   Genes: WP_055981629.1

25. DATP:pyruvate O2-phosphotransferase Purine metabolism EC:2.7.1.40 (r0280)
   DADP + H+ + Phosphoenolpyruvate -> DATP + Pyruvate  (cytosol)
   Genes: WP_055981629.1

26. Aldose 1-epimerase (galactose) (GALM2), EC 5.1.3.3
   Beta D-Galactose -> D-Galactose  (cytosol)
   Genes: WP_055987742.1

27. Glucose-1-phosphate adenylyltransferase (GLGC), EC 2.7.7.27
   ATP + D-Glucose 1-phosphate + H+ -> ADPglucose + Diphosphate  (cytosol)
   Genes: WP_055987339.1

28. Aldose 1-epimerase (GalMr), EC 5.1.3.3
   Alpha D-glucose <-> D-Glucose  (cytosol)
   Genes: WP_055987742.1

29. Glucokinase (GLUK_syn)
   ATP + D-Glucose -> ADP + Beta D glucose 6 phosphate + H+  (cytosol)
   Genes: WP_055983242.1

30. B phosphoglucomutase (PGMT_B), EC 5.4.2.6
   Beta D glucose 6 phosphate <-> Beta D Glucose 1 phosphate  (cytosol)

31. Phosphofructokinase (PFK_2), EC 2.7.1.11, 2.7.1.144, 2.7.1.56
   ATP + D-Tagatose 6-phosphate -> ADP + H+ + D-Tagatose 1,6-biphosphate  (cytosol)
   Genes: WP_055984050.1

32. Phosphoglycerate mutase (PGM), EC 5.4.2.1, 5.4.2.11, 5.4.2.12
   D-Glycerate 2-phosphate <-> 3-Phospho-D-glycerate  (cytosol)
   Genes: WP_055978754.1 or WP_055982248.1